One subsystem of AGORA2 Pseudomonas aeruginosa LCT PA102, a genome-scale metabolic model of Pseudomonas aeruginosa LCT PA102, version 2.01: 23 reactions and 47 genes.
Reactions are grouped by the subsystem they have in other AGORA2 strains.

reaction | equation | compartment | EC | gene rule | PMID
acetyl-CoA C-acyltransferase (butanoyl-CoA) (r) | Acetyl-CoA + Butanoyl-CoA ⇌ 3-Oxohexanoyl-CoA + Coenzyme A | cytoplasm | 2.3.1.16 | W7O_RS0129985 or W7O_RS0126555 or W7O_RS0124245 or W7O_RS0103230 or W7O_RS0121605 or W7O_RS0126935 or W7O_RS0101820 or W7O_RS0112510 or WP_003113978.1 or WP_003087747.1 or W7O_RS0112510 or WP_003109714.1 or W7O_RS0103230 or W7O_RS0107145 or WP_003121716.1 or W7O_RS0123655 or WP_003101465.1 or W7O_RS0126935 or W7O_RS0121605 or W7O_RS0124245 or WP_003102247.1 or W7O_RS0126555 or W7O_RS0129985 | -
acetyl-CoA C-acyltransferase (hexanoyl-CoA) (r) | Acetyl-CoA + Hexanoyl-CoA (n-C6:0CoA) ⇌ 3-Oxooctanoyl-CoA + Coenzyme A | cytoplasm | 2.3.1.16 | W7O_RS0124245 or W7O_RS0129985 or W7O_RS0126555 or W7O_RS0112510 or WP_003113978.1 or W7O_RS0103230 or W7O_RS0101820 or W7O_RS0126935 or W7O_RS0121605 | -
acetyl-CoA C-acyltransferase (octanoyl-CoA) (r) | Acetyl-CoA + Octanoyl-CoA (n-C8:0CoA) ⇌ 3-Oxodecanoyl-CoA + Coenzyme A | cytoplasm | 2.3.1.16 | W7O_RS0124245 or W7O_RS0129985 or W7O_RS0126555 or WP_003113978.1 or W7O_RS0112510 or W7O_RS0121605 or W7O_RS0126935 or W7O_RS0101820 or W7O_RS0103230 | -
acetyl-CoA C-acyltransferase (decanoyl-CoA) (r) | Acetyl-CoA + Decanoyl-CoA (n-C10:0CoA) ⇌ 3-Oxododecanoyl-CoA + Coenzyme A | cytoplasm | 2.3.1.16 | W7O_RS0129985 or W7O_RS0126555 or W7O_RS0124245 or W7O_RS0103230 or W7O_RS0126935 or W7O_RS0121605 or W7O_RS0101820 or W7O_RS0112510 or WP_003113978.1 | -
acetyl-CoA C-acyltransferase (dodecanoyl-CoA) (r) | Acetyl-CoA + Dodecanoyl-CoA (n-C12:0CoA) ⇌ 3-Oxotetradecanoyl-CoA + Coenzyme A | cytoplasm | 2.3.1.16 | W7O_RS0126555 or W7O_RS0129985 or W7O_RS0124245 or W7O_RS0103230 or W7O_RS0101820 or W7O_RS0121605 or W7O_RS0126935 or W7O_RS0112510 or WP_003113978.1 | -
acetyl-CoA C-acyltransferase (tetradecanoyl-CoA) (r) | Acetyl-CoA + Tetradecanoyl-CoA (n-C14:0CoA) ⇌ 3-oxopalmitoyl-CoA(4-) + Coenzyme A | cytoplasm | 2.3.1.16 | W7O_RS0124245 or W7O_RS0126555 or W7O_RS0129985 or W7O_RS0112510 or WP_003113978.1 or W7O_RS0103230 or W7O_RS0121605 or W7O_RS0126935 or W7O_RS0101820 | -
O-Acylcarnitine acylhydrolase | Water + O-Acylcarnitine ⇌ R total + L-Carnitine + proton | cytoplasm | - | WP_003113441.1 | -
Carnitine:NAD+ 3-oxidoreductase | L-Carnitine + Nicotinamide adenine dinucleotide ⇌ 3-Dehydrocarnitine + proton + Nicotinamide adenine dinucleotide - reduced | cytoplasm | - | W7O_RS0115645 | -
Acetyl Coenzyme A Carboxylase | Acetyl-CoA + ATP + Bicarbonate → ADP + proton + Malonyl-CoA + hydrogenphosphate | cytoplasm | 6.4.1.2 | W7O_RS0119215 or WP_016851664.1 or W7O_RS0101010 or W7O_RS0119210 | -
Malonyl Coenzyme A-Acp Transacylase | acyl carrier protein + Malonyl-CoA ⇌ Coenzyme A + Malonyl-[acyl-carrier protein] | cytoplasm | 2.3.1.85 | W7O_RS0117730 or W7O_RS0126790 | -
Acylcoa Hydrolase, Cis, Cis-11, 14-Eicosadienoyl Coenzyme A | cis,cis-11,14-eicosadienoyl-CoA + Water → Coenzyme A + Cis,Cis-11,14-Eicosadienoic Acid + proton | cytoplasm | - | W7O_RS0123460 | -
(13Z,16Z)-Docosadi-13,16-enoyl-CoA hydrolase | (13Z,16Z)-Docosadi-13,16-enoyl-CoA + Water ⇌ Coenzyme A + 13,16-Docosadienoic acid + 2 proton | cytoplasm | - | W7O_RS0123460 | -
fatty-acyl-ACP hydrolase | Water + Octanoyl-ACP (n-C8:0ACP) → acyl carrier protein + proton + octanoate (n-C8:0) | cytoplasm | 3.1.2.21 | W7O_RS0123460 | -
Acetyl Coenzyme A Acp Transacylase | acyl carrier protein + Acetyl-CoA ⇌ Acetyl-ACP + Coenzyme A | cytoplasm | 2.3.1.38 | ((W7O_RS0124890 or W7O_RS0125150 or W7O_RS0106755) and (W7O_RS0114575 or W7O_RS0126805)) or WP_024082598.1 or WP_003111059.1 | -
fatty-acyl-ACP hydrolase | Decanoyl-ACP (n-C10:0ACP) + Water ⇌ acyl carrier protein + caprate + proton | cytoplasm | - | W7O_RS0123460 | -
(3S)-3-Hydroxyacyl-CoA:NAD+ oxidoreductase | (S)-3-Hydroxyacyl-CoA + Nicotinamide adenine dinucleotide ⇌ 3-Oxoacyl-CoA + proton + Nicotinamide adenine dinucleotide - reduced | cytoplasm | - | W7O_RS0103225 or WP_003140029.1 or W7O_RS0126550 or W7O_RS0129980 or WP_016851769.1 or W7O_RS0103785 or WP_003100061.1 or WP_003123194.1 or WP_016852575.1 or W7O_RS0114650 or W7O_RS0115645 | -
(S)-3-Hydroxybutanoyl-CoA:NADP+ oxidoreductase | 3-Hydroxybutanoyl-CoA + Nicotinamide adenine dinucleotide phosphate ⇌ Acetoacetyl-CoA + 2 proton + Nicotinamide adenine dinucleotide phosphate - reduced | cytoplasm | - | W7O_RS0115645 or W7O_RS0103785 | -
Palmitoyl Coenzyme A Hydrolase | clupanodonyl CoA + Water → clupanodonic acid + Coenzyme A + proton | cytoplasm | 3.1.2.2 | W7O_RS0123460 | -
Palmitoyl Coenzyme A Hydrolase | 11Z,14Z,17Z-Eicosatrienoyl Coenzyme A + Water → 11,14,17-Eicosatrienoic acid + Coenzyme A + proton | cytoplasm | 3.1.2.2 | W7O_RS0123460 | -
Palmitoyl Coenzyme A Hydrolase | adrenyl coenzyme A + Water → adrenic acid + Coenzyme A + proton | cytoplasm | 3.1.2.2 | W7O_RS0123460 | -
(R)-10-Hydroxystearate 10-hydro-lyase | (R)-10-Hydroxystearate ⇌ Water + octadecenoate (n-C18:1) | cytoplasm | - | W7O_RS0127195 | -
Palmitoyl-CoA:retinol O-acyltransferase | O2 + Palmitoyl-CoA (n-C16:0CoA) + All-trans-Retinol → Retinyl Palmitate + Coenzyme A + Water | cytoplasm | - | W7O_RS0108045 or WP_003114221.1 | -
(5-Glutamyl)-Peptide:Amino-Acid 5-Glutamyltransferase Arachidonic Acid Metabolism | Water + leukotriene C4(2-) ⇌ L-glutamate + Leukotriene D4 | cytoplasm | 3.4.19.14 | WP_016852485.1 or WP_003104844.1 | -

Genes: W7O_RS0129985, W7O_RS0126555, W7O_RS0124245, W7O_RS0103230, W7O_RS0121605, W7O_RS0126935, W7O_RS0101820, W7O_RS0112510, WP_003113978.1, WP_003087747.1, WP_003109714.1, W7O_RS0107145, WP_003121716.1, W7O_RS0123655, WP_003101465.1, WP_003102247.1, WP_003113441.1, W7O_RS0119215, WP_016851664.1, W7O_RS0101010, W7O_RS0119210, W7O_RS0124890, W7O_RS0125150, W7O_RS0106755, W7O_RS0114575, W7O_RS0126805, WP_024082598.1, WP_003111059.1, W7O_RS0123460, W7O_RS0115645, W7O_RS0103225, WP_003140029.1, W7O_RS0126550, W7O_RS0129980, WP_016851769.1, W7O_RS0103785, WP_003100061.1, WP_003123194.1, WP_016852575.1, W7O_RS0114650, W7O_RS0127195, W7O_RS0117730, W7O_RS0126790, W7O_RS0108045, WP_003114221.1, WP_016852485.1, WP_003104844.1

Subsystem: Fatty acid oxidation